Purine synthesis in Salmonella enterica subsp enterica serovar Agona str 45 E 09
Subsystem of AGORA2 Salmonella enterica subsp enterica serovar Agona str 45 E 09, a genome-scale metabolic model of Salmonella enterica subsp enterica serovar Agona str 45 E 09, version 2.01. It holds 13 reactions and 13 genes.

- N6-(1,2-Dicarboxyethyl)-AMP <-> AMP + Fumarate in the cytosol. adenylsuccinate lyase (EC 4.3.2.2), encoded by (WP_000423763.1 or SA45_RS15630) or (SA45_RS15630 or WP_000423763.1). Rhea 16856; KEGG R01083; MetaNetX MNXR95493.
- (S)-2-[5-Amino-1-(5-phospho-D-ribosyl)imidazole-4-carboxamido]succinate <-> 5-Amino-1-(5-Phospho-D-ribosyl)imidazole-4-carboxamide + Fumarate in the cytosol. adenylosuccinate lyase (EC 4.3.2.2), encoded by (SA45_RS15630 or WP_000423763.1) or (WP_000423763.1 or SA45_RS15630). MetaNetX MNXR95494.
- 10-Formyltetrahydrofolate + 5-Amino-1-(5-Phospho-D-ribosyl)imidazole-4-carboxamide <-> 5-Formamido-1-(5-phospho-D-ribosyl)imidazole-4-carboxamide + 5,6,7,8-Tetrahydrofolate in the cytosol. Phosphoribosylaminoimidazolecarboxamide Formyltransferase (EC 2.1.2.3), encoded by 1265653.3.4652_12.peg. Rhea 22195; KEGG R04560; MetaNetX MNXR95639.
- Water + IMP <-> 5-Formamido-1-(5-phospho-D-ribosyl)imidazole-4-carboxamide in the cytosol. IMP Cyclohydrolase (EC 2.1.2.3, 3.5.4.10), encoded by 1265653.3.4652_12.peg. Rhea 18448; KEGG R01127; MetaNetX MNXR100783.
- L-glutamine + Water + 5-Phospho-alpha-D-ribose 1-diphosphate -> L-glutamate + Diphosphate + 5-Phospho-beta-D-ribosylamine in the cytosol. Glutamine Phosphoribosyldiphosphate Amidotransferase (EC 2.4.2.14), encoded by 1265653.3.2208.peg. Rhea 14908; KEGG R01072; MetaNetX MNXR100287.
- ATP + Glycine + 5-Phospho-beta-D-ribosylamine -> ADP + N1-(5-Phospho-D-ribosyl)glycinamide + proton + hydrogenphosphate in the cytosol. phosphoribosylglycinamide synthetase (EC 6.3.4.13), encoded by 1265653.3.4653.peg. MetaNetX MNXR69784.
- 10-Formyltetrahydrofolate + N1-(5-Phospho-D-ribosyl)glycinamide -> N2-Formyl-N1-(5-phospho-D-ribosyl)glycinamide + proton + 5,6,7,8-Tetrahydrofolate in the cytosol. phosphoribosylglycinamide formyltransferase, irreversible (EC 2.1.2.2), encoded by 1265653.3.1665_3.peg. MetaNetX MNXR2551.
- ATP + N2-Formyl-N1-(5-phospho-D-ribosyl)glycinamide + L-glutamine + Water -> ADP + 2-(Formamido)-N1-(5-phospho-D-ribosyl)acetamidine + L-glutamate + proton + hydrogenphosphate in the cytosol. Phosphoribosylformylglycinamidine Synthase (EC 6.3.5.3), encoded by 1265653.3.4075_5_6.peg or 1265653.3.4075_5_6.peg. MetaNetX MNXR103165.
- ATP + 2-(Formamido)-N1-(5-phospho-D-ribosyl)acetamidine -> ADP + 5-amino-1-(5-phospho-D-ribosyl)imidazole + 2 proton + hydrogenphosphate in the cytosol. phosphoribosylaminoimidazole synthase (EC 6.3.3.1), encoded by 1265653.3.1664_8.peg. MetaNetX MNXR103157.
- 5-amino-1-(5-phospho-D-ribosyl)imidazole + ATP + Bicarbonate -> 5-amino-1-(5-phospho-D-ribosyl)imidazole-4-carboxylate + ADP + proton + hydrogenphosphate in the cytosol. Phosphoribosylaminoimidazole carboxylase (EC 4.1.1.21), encoded by 1265653.3.1356_15.peg. MetaNetX MNXR79878.
- 5-amino-1-(5-phospho-D-ribosyl)imidazole-4-carboxylate + L-aspartate + ATP -> (S)-2-[5-Amino-1-(5-phospho-D-ribosyl)imidazole-4-carboxamido]succinate + ADP + proton + hydrogenphosphate in the cytosol. phosphoribosylaminoimidazolesuccinocarboxamide synthase (EC 6.3.2.6), encoded by 1265653.3.1648_10.peg. MetaNetX MNXR103158.
- ATP + Formate + N1-(5-Phospho-D-ribosyl)glycinamide -> ADP + N2-Formyl-N1-(5-phospho-D-ribosyl)glycinamide + proton + hydrogenphosphate in the cytosol. GAR transformylase-T (EC 2.1.2.-), encoded by WP_000173431.1 or SA45_RS10770. MetaNetX MNXR2552.
- ATP + Inosine -> ADP + proton + IMP in the cytosol. Insosine Kinase (EC 2.7.1.73), encoded by SA45_RS13420. Rhea 21143; KEGG R01131; MetaNetX MNXR100845.